Folate metabolism in Listeria monocytogenes
Subsystem of Listeria_monocytogenes_FSL_R2_561 (opencobra/cobratoolbox), a genome-scale metabolic model of Listeria monocytogenes. It holds 26 reactions and 21 genes.

- chorismate + L-glutamine → L-glutamate(1-) + 4-amino-4-deoxychorismate in the cytosol. 4-amino-4-deoxychorismate synthase (EC 2.6.1.85), encoded by (393126.8.peg.2857 or 393126.8.peg.2856) or 393126.8.peg.2855 or 393126.8.peg.1713.
- 4-amino-4-deoxychorismate → H+ + pyruvate + 4-Aminobenzoate in the cytosol. 4-aminobenzoate synthase (EC 4.1.3.38), encoded by 393126.8.peg.2857 or 393126.8.peg.2856.
- 4-Aminobenzoate + 2-Amino-4-hydroxy-6-hydroxymethyl-7,8-dihydropteridine → H2O + Dihydropteroate in the cytosol. dihydropteroate synthase, encoded by 393126.8.peg.226 or 393126.8.peg.227.
- ATP + L-glutamate(1-) + Dihydropteroate → H+ + phosphate + ADP + 7,8-Dihydrofolate in the cytosol. dihydrofolate synthase (EC 6.3.2.12, 6.3.2.17), encoded by 393126.8.peg.1631 and 393126.8.peg.1631.
- NADP+ + 7,8-Dihydrofolate ⇌ NADPH + Folate in the cytosol. dihydrofolate reductase, encoded by 393126.8.peg.2666 or 393126.8.peg.1959.
- H+ + NADPH + 7,8-Dihydrofolate ⇌ NADP+ + 5,6,7,8-Tetrahydrofolate in the cytosol. dihydrofolate reductase (EC 1.5.1.3), encoded by 393126.8.peg.2666 or 393126.8.peg.1959.
- ATP + 4 L-glutamate(1-) + 5,6,7,8-Tetrahydrofolate → 3 H2O + H+ + phosphate + ADP + pentaglutamyl folate (THF) in the cytosol. folylpolyglutamate synthetase, encoded by 393126.8.peg.632.
- ATP + L-glutamate(1-) + 5,6,7,8-Tetrahydrofolate → H+ + phosphate + ADP + Tetrahydrofolyl-[Glu](2) in the cytosol. TetrahydrofolateL-glutamate gamma-ligase (ADP-forming) (EC 6.3.2.17), encoded by 393126.8.peg.1631 and 393126.8.peg.1631.
- ATP + 5,6,7,8-Tetrahydrofolate + Formate → phosphate + ADP + 10-Formyltetrahydrofolate in the cytosol. Formate-tetrahydrofolate ligase, encoded by 393126.8.peg.1962.
- ATP + 4 L-glutamate(1-) + 10-Formyltetrahydrofolate → 3 H2O + H+ + phosphate + ADP + 10-formyltetrahydrofolate-[Glu](5) in the cytosol. folylpolyglutamate synthetase (10fthf), encoded by 393126.8.peg.1631 and 393126.8.peg.1631.
- H2O + 5,10-Methenyltetrahydrofolate ⇌ H+ + 10-Formyltetrahydrofolate in the cytosol. methenyltetrahydrofolate cyclohydrolase (EC 1.5.1.15, 3.5.4.9), encoded by (393126.8.peg.1437 and 393126.8.peg.1437) or 393126.8.peg.1962.
- 4-Aminobenzoate + 6-hydroxymethyl-dihydropterin pyrophosphate → Diphosphate + Dihydropteroate in the cytosol. dihydropteroate synthase (EC 2.5.1.15), encoded by 393126.8.peg.3001 or 393126.8.peg.3002.
- 4-Aminobenzoate + 2-Amino-4-hydroxy-6-hydroxymethyl-7,8-dihydropteridine diphosphate → Diphosphate + Dihydropteroate in the cytosol. dihydropteroate synthase (EC 2.5.1.15), encoded by 393126.8.peg.226 or 393126.8.peg.227.
- 3 H2O + 7,8-dihydroneopterin 3'-triphosphate(4-) → 2 H+ + 3 phosphate + Dihydroneopterin in the cytosol. alkaline phosphatase (Dihydroneopterin) (EC 3.1.3.1), no gene assigned.
- Dihydroneopterin → 2-Amino-4-hydroxy-6-hydroxymethyl-7,8-dihydropteridine + glycolaldehyde in the cytosol. dihydroneopterin aldolase, encoded by 393126.8.peg.228.
- ATP + 2-Amino-4-hydroxy-6-hydroxymethyl-7,8-dihydropteridine → H+ + AMP + 2-Amino-4-hydroxy-6-hydroxymethyl-7,8-dihydropteridine diphosphate in the cytosol. 2-amino-4-hydroxy-6-hydroxymethyldihydropteridine diphosphokinase, encoded by 393126.8.peg.229.
- Dihydroneopterin → glycolaldehyde + 6-hydroxymethyl dihydropterin in the cytosol. dihydroneopterin aldolase, encoded by 393126.8.peg.3000.
- ATP + 6-hydroxymethyl dihydropterin → H+ + AMP + 6-hydroxymethyl-dihydropterin pyrophosphate in the cytosol. 6-hydroxymethyl-dihydropterin pyrophosphokinase (EC 2.7.6.3), encoded by 393126.8.peg.2999.
- ATP + 5-formyltetrahydrofolate(2-) → phosphate + ADP + 5,10-Methenyltetrahydrofolate in the cytosol. 5-formethyltetrahydrofolate cyclo-ligase (EC 6.3.3.2), encoded by 393126.8.peg.1413.
- NADP+ + 5,10-Methylenetetrahydrofolate ⇌ NADPH + 5,10-Methenyltetrahydrofolate in the cytosol. methylenetetrahydrofolate dehydrogenase (NADP) (EC 1.5.1.5), encoded by 393126.8.peg.1437 and 393126.8.peg.1437.
- NADP+ + 5-Methyltetrahydrofolate ⇌ 2 H+ + NADPH + 5,10-Methylenetetrahydrofolate in the cytosol. methylenetetrahydrofolate reductase NADPH2, encoded by 393126.8.peg.1761.
- NAD+ + 5-Methyltetrahydrofolate ⇌ 2 H+ + NADH + 5,10-Methylenetetrahydrofolate in the cytosol. 5-methyltetrahydrofolate:NAD+ oxidoreductase One carbon pool by folate / Methane metabolism EC:1.5.1.20, encoded by 393126.8.peg.1761.
- H2O + GTP → Formamidopyrimidine nucleoside triphosphate in the cytosol. GTP 7,8-8,9-dihydrolase Folate biosynthesis EC:3.5.4.16, encoded by 393126.8.peg.2018.
- H2O + Formamidopyrimidine nucleoside triphosphate → H+ + Formate + 2,5-Diaminopyrimidine nucleoside triphosphate in the cytosol. Formamidopyrimidine nucleoside triphosphate 7,8-8,9-dihydrolase Folate biosynthesis EC:3.5.4.16, encoded by 393126.8.peg.2018.
- 2,5-Diaminopyrimidine nucleoside triphosphate → 2,5-Diamino-6-(5-triphosphoryl-3,4-trihydroxy-2-oxopentyl)- amino-4-oxopyrimidine in the cytosol. GTP 7,8-8,9-dihydrolase Folate biosynthesis EC:3.5.4.16, encoded by 393126.8.peg.2018.
- H2O + 7,8-dihydroneopterin 3'-triphosphate(4-) → 2,5-Diamino-6-(5-triphosphoryl-3,4-trihydroxy-2-oxopentyl)- amino-4-oxopyrimidine in the cytosol. 2-Amino-4-hydroxy-6-(erythro-1,2,3-trihydroxypropyl) dihydropteridine triphosphate 7,8-8,9-dihydrolase Folate biosynthesis EC:3.5.4.16, encoded by 393126.8.peg.2018.